Acarbose and validamycin biosynthesis - Francisella tularensis subsp. holarctica FTNF002-00
KEGG pathway fta00525
Organism: Francisella tularensis subsp. holarctica FTNF002-00 (Prokaryotes > Bacteria > other Gammaproteobacteria > Francisella)
The steps and any description are KEGG's general ones. This genome's genes are matched to them by orthology.
Class: Metabolism > Biosynthesis of other secondary metabolites

## Reactions
D-Glucose 1-phosphate => dTDP-glucose. dTTP + D-Glucose 1-phosphate <=> Diphosphate + dTDP-glucose (R02328, EC 2.7.7.24). Catalysed by glucose-1-phosphate thymidylyltransferase: wbtL (FTA_0639).
dTDP-glucose => dTDP-4-oxo-6-deoxy-D-glucose. dTDP-glucose <=> dTDP-4-oxo-6-deoxy-D-glucose + H2O (R06513, EC 4.2.1.46). Catalysed by dTDP-glucose 4,6-dehydratase: wbtM (FTA_0640).
